Starch and sucrose metabolism in Saccharomyces cerevisiae S288C
Subsystem of ec3HP (hongzhonglu/Unified_Yeast_GEMs_Database), a genome-scale metabolic model of Saccharomyces cerevisiae S288C. It holds 23 reactions and 40 genes.
The model file names no subsystems; reactions are grouped by the subsystem or pathway that their identifiers have in BiGG, VMH, KEGG or MetaCyc, so a group may be only a fragment of its pathway.

reaction | equation | compartment | EC | gene rule | PMID
1,3-beta-glucan synthase (arm) | UDP-D-glucose -> pmet_r_0005 | cytoplasm | - | GSC2 or FKS3 or (FKS1 and ELO2) | -
alpha,alpha-trehalase (arm) | H2O + trehalose -> pmet_r_0193 | vacuole | - | ATH1 or NTH2 | -
alpha,alpha-trehalase (No1) | H2O + trehalose + 0.000289662 prot_P32356 -> 2 D-glucose | cytoplasm | - | NTH1 | -
hexokinase (D-glucose:ATP) (arm) | ATP + D-glucose -> pmet_r_0534 | cytoplasm | - | NGK1 or GLK1 or HXK1 or HXK2 | -
alpha-glucosidase (arm) | H2O + maltose -> pmet_r_0198 | cytoplasm | - | MAL32 or IMA1 or MAL12 or IMA3 or IMA5 or IMA4 | -
exo-1,3-beta-glucan glucohydrase (arm) | (1->3)-beta-D-glucan + H2O -> pmet_r_0370 | extracellular | - | EXG2 or BGL2 or EXG1 or DSE4 or SPR1 | -
glucan 1,4-alpha-glucosidase (No1) | glycogen + H2O + 2.17354e-07 prot_Q06625 -> D-glucose | cytoplasm | - | GDB1 | -
glucan 1,4-alpha-glucosidase, vacuole (No1) | glycogen [vacuole] + H2O [vacuole] + 2.17354e-07 prot_P08019 [cytoplasm] -> D-glucose [vacuole] | several | - | SGA1 | -
glycogen (starch) synthase (arm) | H2O + UDP-D-glucose -> pmet_r_0510 | cytoplasm | - | (GSY1 and GLG2) or (GSY1 and GLG1) or (GLG2 and GSY2) or (GLG1 and GSY2) | -
glycogen phosphorylase (No1) | glycogen + phosphate + 5.50055e-06 prot_P06738 -> D-glucose 1-phosphate | cytoplasm | - | GPH1 | -
UTP-glucose-1-phosphate uridylyltransferase (arm) | D-glucose 1-phosphate + H+ + UTP -> pmet_r_1084 | cytoplasm | - | YHL012W or UGP1 | -
phosphoglucomutase (reversible) (arm) | D-glucose 1-phosphate -> pmet_r_0888_REV | cytoplasm | - | PGM2 or PGM1 | -
hexokinase (D-fructose:ATP) (arm) | ATP + D-fructose -> pmet_r_0533 | cytoplasm | - | NGK1 or HXK1 or HXK2 | -
hexokinase (D-mannose:ATP) (arm) | ATP + D-mannose -> pmet_r_0535 | cytoplasm | - | NGK1 or HXK1 or HXK2 | -
phosphopentomutase (arm) | alpha-D-ribose 1-phosphate(2-) -> pmet_r_0907 | cytoplasm | - | PGM1 or PGM2 or PRM15 | -
sucrose hydrolyzing enxyme (No1) | H2O [extracellular] + sucrose [extracellular] + 8.09848e-08 prot_P00724 [cytoplasm] -> D-fructose [extracellular] + D-glucose [extracellular] | several | - | SUC2 | -
trehalose-phosphatase (arm) | alpha,alpha-trehalose 6-phosphate + H2O -> pmet_r_1051 | cytoplasm | - | (TPS1 and TPS2 and TSL1) or (TPS1 and TPS2 and TPS3) | -
phosphopentomutase (reversible) (arm) | ribose-5-phosphate -> pmet_r_0907_REV | cytoplasm | - | PGM1 or PGM2 or PRM15 | -
UTP-glucose-1-phosphate uridylyltransferase (reversible) (arm) | diphosphate + UDP-D-glucose -> pmet_r_1084_REV | cytoplasm | - | YHL012W or UGP1 | -
alpha,alpha-trehalose-phosphate synthase (UDP-forming) (arm) | D-glucose 6-phosphate + UDP-D-glucose -> pmet_r_0195 | cytoplasm | - | (TPS1 and TPS2 and TSL1) or (TPS1 and TPS2 and TPS3) | -
glucose-6-phosphate isomerase (No1) | D-glucose 6-phosphate + 4.05515e-07 prot_P12709 -> D-fructose 6-phosphate | cytoplasm | - | PGI1 | -
glucose-6-phosphate isomerase (reversible) (No1) | D-fructose 6-phosphate + 4.05515e-07 prot_P12709 -> D-glucose 6-phosphate | cytoplasm | - | PGI1 | -
phosphoglucomutase (arm) | D-glucose 6-phosphate -> pmet_r_0888 | cytoplasm | - | PGM2 or PGM1 | -